Glycine, serine and threonine metabolism in Thermotoga maritima (strain ATCC 43589 / MSB8 / DSM 3109 / JCM 10099)
Subsystem of Path2Models BMID000000140535, a genome-scale metabolic model of Thermotoga maritima (strain ATCC 43589 / MSB8 / DSM 3109 / JCM 10099). It holds 31 reactions and 41 genes.
The model assigns no subsystems; reactions are grouped by the KEGG pathway of their KEGG reaction, so a group may be only a fragment of its pathway. Arrows are two-way because the pipeline did not curate directions.

- ATP + L-aspartate(1-) <=> 4-phosphonato-L-aspartic acid(2-) + ADP in the intracellular. ATP:L-aspartate 4-phosphotransferase (EC 2.7.2.4), encoded by TM0547 or TM1518 or MetaCyc_GC6P_571_MONOMER or MetaCyc_GC6P_1558_MONOMER. KEGG R00480.
- H(+) + 4-phosphonato-L-aspartic acid(2-) + NADPH <=> L-aspartate 4-semialdehyde + NADP(+) + phosphate in the intracellular. L-Aspartate-4-semialdehyde:NADP+ oxidoreductase (phosphorylating) (EC 1.2.1.11), encoded by TM1523 or MetaCyc_GC6P_1563_MONOMER. KEGG R02291.
- H(+) + NADH(2-) + L-aspartate 4-semialdehyde <=> L-homoserine zwitterion + NAD(+) in the intracellular. L-Homoserine:NAD+ oxidoreductase (EC 1.1.1.3), encoded by TM0547. KEGG R01773.
- H(+) + O-phosphonato-L-homoserine(2-) + ADP <=> ATP + L-homoserine zwitterion in the intracellular. ATP:L-homoserine O-phosphotransferase (EC 2.7.1.39), encoded by TM0545 or MetaCyc_GC6P_569_MONOMER. KEGG R01771.
- H(+) + L-aspartate 4-semialdehyde + NADPH <=> L-homoserine zwitterion + NADP(+) in the intracellular. L-homoserine:NADP+ oxidoreductase (EC 1.1.1.3), encoded by TM0547 or MetaCyc_GC6P_571_MONOMER. KEGG R01775.
- H(+) + 3-hydroxypyruvate + NADPH <=> D-glycerate + NADP(+) in the intracellular. D-Glycerate:NADP+ 2-oxidoreductase (EC 1.1.1.79, 1.1.1.81, 1.1.1.92), encoded by TM1585 or MetaCyc_GC6P_1626_MONOMER. KEGG R01392.
- H(+) + NADH(2-) + 3-hydroxypyruvate <=> D-glycerate + NAD(+) in the intracellular. D-Glycerate:NAD+ 2-oxidoreductase (EC 1.1.1.26, 1.1.1.29, 1.1.1.79, 1.1.1.81), encoded by TM1585. KEGG R01388.
- H(+) + 3-phospho-D-glycerate + ADP <=> D-glycerate + ATP in the intracellular. ATP:(R)-glycerate 3-phosphotransferase (EC 2.7.1.31), encoded by MetaCyc_GC6P_1626_MONOMER. KEGG R01514.
- H(+) + 2-phospho-D-glycerate + ADP <=> D-glycerate + ATP in the intracellular. ATP:(R)-glycerate 2-phosphotransferase (EC 2.7.1.165, 2.7.1.31), encoded by MetaCyc_GC6P_1626_MONOMER. KEGG R08572.
- H(+) + NADH(2-) + 3-phospho-hydroxypyruvate <=> 3-phospho-D-glycerate + NAD(+) in the intracellular. 3-Phospho-D-glycerate:NAD+ 2-oxidoreductase (EC 1.1.1.95), encoded by TM0327 or TM1401 or MetaCyc_GC6P_340_MONOMER or MetaCyc_GC6P_1438_MONOMER. KEGG R01513.
- 3-phospho-D-glycerate <=> 2-phospho-D-glycerate in the intracellular. 2-Phospho-D-glycerate 2,3-phosphomutase (EC 5.4.2.1, 5.4.2.4), encoded by TM1374 or TM1774 or MetaCyc_GC6P_1408_MONOMER or MetaCyc_GC6P_1823_MONOMER. KEGG R01518.
- H(+) + NADH(2-) + lipoylprotein <=> dihydrolipoylprotein + NAD(+) in the intracellular. dihydrolipoylprotein:NAD+ oxidoreductase (EC 1.8.1.4), encoded by TM0381. KEGG R03815.
- NH4(+) + dihydrolipoylprotein + (6R)-5,10-methylenetetrahydrofolate <=> (6S)-5,6,7,8-tetrahydrofolate + S(8)-aminomethyldihydrolipoylprotein in the intracellular. S-aminomethyldihydrolipoylprotein:(6S)-tetrahydrofolate aminomethyltransferase (ammonia-forming) (EC 2.1.2.10), encoded by TM0211 or TM0720. KEGG R04125.
- CO(2) + S(8)-aminomethyldihydrolipoylprotein <=> glycine + lipoylprotein in the intracellular. glycine:lipoylprotein oxidoreductase (decarboxylating and acceptor-aminomethylating) (EC 1.4.4.2), encoded by TM0213 or TM0214. KEGG R03425.
- glycine + acetaldehyde <=> L-allothreonine zwitterion in the intracellular. L-Allothreonine acetaldehyde-lyase (EC 4.1.2.48, 4.1.2.49, 4.1.2.5), encoded by TM1744 or MetaCyc_GC6P_1792_MONOMER. KEGG R06171.
- (6R)-5,10-methylenetetrahydrofolate + H2O + glycine <=> L-serine + (6S)-5,6,7,8-tetrahydrofolate in the intracellular. 5,10-Methylenetetrahydrofolate:glycine hydroxymethyltransferase (EC 2.1.2.1), encoded by TM0720 or TM0211 or MetaCyc_GC6P_746_MONOMER. KEGG R00945.
- NH4(+) + pyruvate <=> L-serine in the intracellular. L-serine ammonia-lyase (EC 4.2.1.13, 4.3.1.15, 4.3.1.17, 4.3.1.19), encoded by TM0356. KEGG R00220.
- H2O + D-glyceraldehyde 3-phosphate + L-tryptophan zwitterion <=> L-serine + (1S,2R)-1-C-(indol-3-yl)glycerol 3-phosphate(2-) in the intracellular. L-serine hydro-lyase [adding 1-C-(indol-3-yl)glycerol 3-phosphate; L-tryptophan and glyceraldehyde-3-phosphate-forming] (EC 4.2.1.20), encoded by TM0137 or TM0138 or TM0539 or MetaCyc_GC6P_138_MONOMER or MetaCyc_GC6P_563_MONOMER. KEGG R02722.
- L-serine + glyoxylate <=> glycine + 3-hydroxypyruvate in the intracellular. L-Serine:glyoxylate aminotransferase (EC 2.6.1.45), encoded by TM0720 or MetaCyc_GC6P_1437_MONOMER. KEGG R00588.
- glycine + acetaldehyde <=> L-threonine zwitterion in the intracellular. L-threonine acetaldehyde-lyase (glycine-forming) (EC 4.1.2.48, 4.1.2.5), encoded by TM1744. KEGG R00751.
- NH4(+) + 2-oxobutanoate <=> L-threonine zwitterion in the intracellular. L-threonine ammonia-lyase (2-oxobutanoate-forming) (EC 4.3.1.19), encoded by TM0356 or MetaCyc_GC6P_370_MONOMER. KEGG R00996.
- O-phosphonato-L-homoserine(2-) + H2O <=> L-threonine zwitterion + phosphate in the intracellular. O-phospho-L-homoserine phosphate-lyase (adding water;L-threonine-forming) (EC 4.2.3.1, 4.2.99.2), encoded by TM0546 or MetaCyc_GC6P_570_MONOMER. KEGG R01466.
- 2 H(+) + NADH(2-) + L-2-amino-3-oxobutanoate <=> L-threonine zwitterion + NAD(+) in the intracellular. L-threonine:NAD+ oxidoreductase (EC 1.1.1.103), encoded by MetaCyc_GC6P_427_MONOMER. KEGG R01465.
- H2O + sarcosine + dioxygen <=> hydrogen peroxide + glycine + formaldehyde in the intracellular. sarcosine:oxygen oxidoreductase (demethylating) (EC 1.5.3.1), no gene assigned. KEGG R00610.
- H2O + O-phospho-L-serine <=> L-serine + phosphate in the intracellular. O-phospho-L-serine phosphohydrolase (EC 3.1.3.2, 3.1.3.26, 3.1.3.3, 3.1.3.8), no gene assigned. KEGG R00582.
- H2O + L-cystathionine dizwitterion <=> homocysteine zwitterion + L-serine in the intracellular. L-serine hydro-lyase (adding homocysteine; L-cystathionine-forming) (EC 4.2.1.22), encoded by MetaCyc_GC6P_690_MONOMER. KEGG R01290.
- homocysteine zwitterion + betaine <=> N,N-dimethylglycine zwitterion + L-methionine zwitterion in the intracellular. Trimethylaminoacetate:L-homosysteine S-methyltransferase (EC 2.1.1.5), encoded by TM0268 or TM1286. KEGG R02821.
- 2-oxoglutarate + O-phospho-L-serine <=> 3-phospho-hydroxypyruvate + L-glutamate in the intracellular. 3-Phosphoserine:2-oxoglutarate aminotransferase (EC 2.6.1.52), encoded by MetaCyc_GC6P_1437_MONOMER. KEGG R04173.
- H2O + L-cystathionine dizwitterion <=> NH4(+) + 2-oxobutanoate + L-cysteine zwitterion in the intracellular. L-cystathionine cysteine-lyase (deaminating; 2-oxobutanoate-forming) (EC 4.4.1.1), encoded by MetaCyc_GC6P_690_MONOMER. KEGG R01001.
- NH4(+) + hydrogen peroxide + methylglyoxal <=> ammonioacetone + H2O + dioxygen in the intracellular. aminoacetone:oxygen oxidoreductase(deaminating) (EC 1.4.3.21, 1.4.3.4), no gene assigned. KEGG R02529.
- H2O + creatine zwitterion <=> urea + sarcosine in the intracellular. Creatine amidinohydrolase (EC 3.5.3.3), encoded by MetaCyc_GC6P_42_MONOMER. KEGG R01566.

Genes: TM1374, TM1774, MetaCyc_GC6P_1408_MONOMER, MetaCyc_GC6P_1823_MONOMER, TM0327, TM1401, MetaCyc_GC6P_340_MONOMER, MetaCyc_GC6P_1438_MONOMER, TM1744, MetaCyc_GC6P_1792_MONOMER, TM0547, TM1518, MetaCyc_GC6P_571_MONOMER, MetaCyc_GC6P_1558_MONOMER, TM0720, TM0211, MetaCyc_GC6P_746_MONOMER, TM0356, MetaCyc_GC6P_370_MONOMER, TM0546, MetaCyc_GC6P_570_MONOMER, TM1523, MetaCyc_GC6P_1563_MONOMER, TM0545, MetaCyc_GC6P_569_MONOMER, TM0213, TM0214, TM1585, MetaCyc_GC6P_1626_MONOMER, TM0381, TM0137, TM0138, TM0539, MetaCyc_GC6P_138_MONOMER, MetaCyc_GC6P_563_MONOMER, TM0268, TM1286, MetaCyc_GC6P_1437_MONOMER, MetaCyc_GC6P_690_MONOMER, MetaCyc_GC6P_42_MONOMER, MetaCyc_GC6P_427_MONOMER